Roseburia intestinalis L1-82 (cgj-tang/MAMBO_MCMC_run): Exchange and demand reactions
Organism: Roseburia intestinalis
112 reactions.

Boundary reactions, extracellular, both ways: meso-2,6-Diaminoheptanedioate; acetate; N-acetyl-D-glucosamine; Adenosylcobalamin; L-alanine; Amylopectin, 900 repeat units; L-arabinose; L-asparagine; L-aspartate(1-); Biotin; calcium(2+); Cob(I)alamin; cellobiose; L-cysteinylglycine; Citrate; Chloride; Co2+; Cu2+; L-cysteine; 2-deoxy-D-ribose; Fe2+; Fe3+; Formate; D-Fructose; Fumarate; D-Galactose; D-glucose; L-glutamine; L-glutamate(1-); Glycine; Glycerol; proton; Hydrogen; Water; Hexadecanoate (n-C16:0); L-histidine; L-isoleucine; potassium; Kestopentaose (4 fru, 1 glc inulin-type fructo-oligosaccharide); L-leucine; L-lysinium(1+); Maltose; Melibiose; L-methionine; L-Methionine Sulfoxide; magnesium; Mn2+; Sodium; Nicotinate; octadecanoate (n-C18:0); L-phenylalanine; hydrogenphosphate; L-proline; Putrescine; Raffinose; D-ribose; Riboflavin; L-serine; sulfate; Spermidine; starch, structure 1 (1,6-{7[1,4-Glc], 4[1,4-Glc]}); Sucrose; L-threonine; tetradecanoate (n-C14:0); L-tyrosine; uracil; L-valine; aldehydo-D-xylose; Oat spelt xylan, MW 79200 (DOI: 10.1002/masy.200551405) = 528 xyl_D; Zinc.
Boundary reactions, extracellular, leaves the system: acetaldehyde; L-alanyl-L-aspartate; L-alanyl-L-glutamine; L-alanyl-L-glutamate; L-alanylglycine; L-alanyl-L-histidine; L-alanyl-L-leucine; L-alanyl-L-threonine; Arbutin; butyrate; Cob(II)alamin; Cadmium; carbon dioxide; Dextrin; ethanol; Glycyl-L-asparagine; Glycyl-L-aspartate; Gly-Cys; Glycyl-L-glutamine; Glycyl-L-glutamate; Glycylleucine; Glycyl-L-methionine; Glycylphenylalanine; Glycylproline; Glycyl-L-tyrosine; Hg2+; (R)-lactate; (S)-lactate; Maltohexaose; maltotriose; mannotriose (beta-1,4); D-Methionine; L-methionyl-L-alanine; L-methionine-R-sulfoxide; Ammonium; O2; Salicin; Stachyose; Succinate; thiosulfate(2-); Urea.
Boundary reactions, cytosol, leaves the system: Produced biomass.